One subsystem of AGORA2 Escherichia coli KTE14, a genome-scale metabolic model of Escherichia coli KTE14, version 2.01: 133 reactions and 15 genes.

1. 10-methyl-trans-undec-2-enoyl-ACPNAD+ oxidoreductase (A-specific), EC 1.3.1.9
   10-methyl-trans-undec-2-enoyl-ACP + H+ + NADH => 10-methyl-undecanoyl-ACP + NAD+  (cytosol)
   Genes: WCS_RS01885

2. 10-methyl-undecanoyl-ACPmalonyl-[acyl-carrier-protein] C-acyltransferase (decarboxylating), EC 2.3.1.41
   10-methyl-undecanoyl-ACP + H+ + Malonyl-[acyl-carrier protein] => 12-methyl-3-oxo-tridecanoyl-ACP + acyl carrier protein + CO2  (cytosol)
   Genes: WCS_RS03130 and WCS_RS03150

3. 12-methyl-3-oxo-tridecanoyl-ACPNADP+ oxidoreductase, EC 1.1.1.100
   12-methyl-3-oxo-tridecanoyl-ACP + H+ + NADPH <=> 12-methyl-3-hydroxy-tridecanoyl-ACP + NADP+  (cytosol)
   Genes: WCS_RS09695 or WCS_RS03140 or WCS_RS00105

4. Fatty-acyl-ACP synthase (n-C14:0ACP), reversed
   acyl carrier protein + CO2 + H2O + Myristoyl-ACP (n-C14:0ACP) + 2 NADP+ => Dodecanoyl-ACP (n-C12:0ACP) + 3 H+ + Malonyl-[acyl-carrier protein] + 2 NADPH  (cytosol)

5. 3-oxoacyl-[acyl-carrier-protein] synthase (n-C14:0), EC 2.3.1.41
   Dodecanoyl-ACP (n-C12:0ACP) + H+ + Malonyl-[acyl-carrier protein] => 3-Oxotetradecanoyl-[acyl-carrier protein] + acyl carrier protein + CO2  (cytosol)
   Genes: (WCS_RS03150 and WCS_RS03130) or WCS_RS19250

6. 3-oxoacyl-[acyl-carrier-protein] reductase (n-C14:0), EC 1.1.1.100
   3-Oxotetradecanoyl-[acyl-carrier protein] + H+ + NADPH <=> (R)-3-Hydroxytetradecanoyl-[acyl-carrier protein] + NADP+  (cytosol)
   Genes: WCS_RS03140 or WCS_RS00105 or WCS_RS09695

7. 3-hydroxyacyl-[acyl-carrier-protein] dehydratase (n-C14:0), EC 4.2.1.59
   (R)-3-Hydroxytetradecanoyl-[acyl-carrier protein] => H2O + trans-Tetradec-2-enoyl-[acyl-carrier protein]  (cytosol)

8. enoyl-[acyl-carrier-protein] reductase (NADH) (n-C14:0), EC 1.3.1.9
   H+ + NADH + trans-Tetradec-2-enoyl-[acyl-carrier protein] => Myristoyl-ACP (n-C14:0ACP) + NAD+  (cytosol)
   Genes: WCS_RS01885

9. 3-oxoacyl-[acyl-carrier-protein] synthase (n-C16:0), EC 2.3.1.41
   H+ + Malonyl-[acyl-carrier protein] + Myristoyl-ACP (n-C14:0ACP) => 3-Oxohexadecanoyl-[acyl-carrier protein] + acyl carrier protein + CO2  (cytosol)
   Genes: (WCS_RS03130 and WCS_RS03150) or WCS_RS19250

10. 3-oxoacyl-[acyl-carrier-protein] reductase (n-C16:0), EC 1.1.1.100
   3-Oxohexadecanoyl-[acyl-carrier protein] + H+ + NADPH <=> R-3-hydroxypalmitoyl-[acyl-carrier protein] + NADP+  (cytosol)
   Genes: WCS_RS00105 or WCS_RS03140 or WCS_RS09695

11. 3-hydroxyacyl-[acyl-carrier-protein] dehydratase (n-C16:0), EC 4.2.1.59
   R-3-hydroxypalmitoyl-[acyl-carrier protein] => H2O + trans-Hexadec-2-enoyl-[acyl-carrier protein]  (cytosol)

12. enoyl-[acyl-carrier-protein] reductase (NADH) (n-C16:0), EC 1.3.1.9
   H+ + NADH + trans-Hexadec-2-enoyl-[acyl-carrier protein] => NAD+ + Palmitoyl-ACP (n-C16:0ACP)  (cytosol)
   Genes: WCS_RS01885

13. 3-oxoacyl-[acyl-carrier-protein] synthase (n-C18:0), EC 2.3.1.41
   H+ + Malonyl-[acyl-carrier protein] + Palmitoyl-ACP (n-C16:0ACP) => 3-Oxooctadecanoyl-[acyl-carrier protein] + acyl carrier protein + CO2  (cytosol)
   Genes: WCS_RS03150 and WCS_RS03130

14. 3-oxoacyl-[acyl-carrier-protein] reductase (n-C18:0), EC 1.1.1.100
   3-Oxooctadecanoyl-[acyl-carrier protein] + H+ + NADPH <=> (R)-3-Hydroxyoctadecanoyl-[acyl-carrier protein] + NADP+  (cytosol)
   Genes: WCS_RS09695 or WCS_RS00105 or WCS_RS03140

15. 3-hydroxyacyl-[acyl-carrier-protein] dehydratase (n-C18:0), EC 4.2.1.59
   (R)-3-Hydroxyoctadecanoyl-[acyl-carrier protein] => H2O + trans-octadec-2-enoyl-[acyl-carrier protein]  (cytosol)

16. enoyl-[acyl-carrier-protein] reductase (NADH) (n-C18:0), EC 1.3.1.9
   H+ + NADH + trans-octadec-2-enoyl-[acyl-carrier protein] => NAD+ + Octadecanoyl-ACP (n-C18:0ACP)  (cytosol)
   Genes: WCS_RS01885

17. 3-oxoacyl-[acyl-carrier-protein] synthase (n-C10:0), EC 2.3.1.41
   H+ + Malonyl-[acyl-carrier protein] + Octanoyl-ACP (n-C8:0ACP) => 3-Oxodecanoyl-[acyl-carrier protein] + acyl carrier protein + CO2  (cytosol)
   Genes: (WCS_RS03130 and WCS_RS03150) or WCS_RS19250

18. 3-oxoacyl-[acyl-carrier-protein] reductase (n-C10:0), EC 1.1.1.100
   3-Oxodecanoyl-[acyl-carrier protein] + H+ + NADPH <=> (R)-3-Hydroxydecanoyl-[acyl-carrier protein] + NADP+  (cytosol)
   Genes: WCS_RS09695 or WCS_RS00105 or WCS_RS03140

19. 3-hydroxyacyl-[acyl-carrier-protein] dehydratase (n-C10:0), EC 4.2.1.59
   (R)-3-Hydroxydecanoyl-[acyl-carrier protein] => H2O + trans-Dec-2-enoyl-[acyl-carrier protein]  (cytosol)

20. enoyl-[acyl-carrier-protein] reductase (NADH) (n-C10:0), EC 1.3.1.9
   H+ + NADH + trans-Dec-2-enoyl-[acyl-carrier protein] => Decanoyl-ACP (n-C10:0ACP) + NAD+  (cytosol)
   Genes: WCS_RS01885

21. 3-oxoacyl-[acyl-carrier-protein] synthase (n-C12:0), EC 2.3.1.41
   Decanoyl-ACP (n-C10:0ACP) + H+ + Malonyl-[acyl-carrier protein] => 3-Oxododecanoyl-[acyl-carrier protein] + acyl carrier protein + CO2  (cytosol)
   Genes: (WCS_RS03150 and WCS_RS03130) or WCS_RS19250

22. 3-oxoacyl-[acyl-carrier-protein] reductase (n-C12:0), EC 1.1.1.100
   3-Oxododecanoyl-[acyl-carrier protein] + H+ + NADPH <=> (R)-3-Hydroxydodecanoyl-[acyl-carrier protein] + NADP+  (cytosol)
   Genes: WCS_RS03140 or WCS_RS00105 or WCS_RS09695

23. 3-hydroxyacyl-[acyl-carrier-protein] dehydratase (n-C12:0), EC 4.2.1.59
   (R)-3-Hydroxydodecanoyl-[acyl-carrier protein] => H2O + trans-Dodec-2-enoyl-[acyl-carrier protein]  (cytosol)

24. enoyl-[acyl-carrier-protein] reductase (NADH) (n-C12:0), EC 1.3.1.9
   H+ + NADH + trans-Dodec-2-enoyl-[acyl-carrier protein] => Dodecanoyl-ACP (n-C12:0ACP) + NAD+  (cytosol)
   Genes: WCS_RS01885

25. 10-methyl-dodecanoyl-ACPmalonyl-[acyl-carrier-protein] C-acyltransferase (decarboxylating), EC 2.3.1.41
   10-methyl-dodecanoyl-ACP + H+ + Malonyl-[acyl-carrier protein] => 12-methyl-3-oxo-tetra-decanoyl-ACP + acyl carrier protein + CO2  (cytosol)
   Genes: WCS_RS03150 and WCS_RS03130

26. 12-methyl-3-oxo-tetra-decanoyl-ACPNADP+ oxidoreductase, EC 1.1.1.100
   12-methyl-3-oxo-tetra-decanoyl-ACP + H+ + NADPH <=> 12-methyl-3-hydroxy-tetra-decanoyl-ACP + NADP+  (cytosol)
   Genes: WCS_RS03140 or WCS_RS00105 or WCS_RS09695

27. 12-methyl-3-hydroxy-tetra-decanoyl-ACP hydro-lyase, EC 4.2.1.59
   12-methyl-3-hydroxy-tetra-decanoyl-ACP => 12-methyl-trans-tetra-dec-2-enoyl-ACP + H2O  (cytosol)

28. 12-methyl-trans-tetra-dec-2-enoyl-ACPNAD+ oxidoreductase (A-specific), EC 1.3.1.9
   12-methyl-trans-tetra-dec-2-enoyl-ACP + H+ + NADH => 12-methyl-tetra-decanoyl-ACP + NAD+  (cytosol)
   Genes: WCS_RS01885

29. 12-methyl-tetra-decanoyl-ACPmalonyl-[acyl-carrier-protein] C-acyltransferase (decarboxylating), EC 2.3.1.41
   12-methyl-tetra-decanoyl-ACP + H+ + Malonyl-[acyl-carrier protein] => 14-methyl-3-oxo-hexa-decanoyl-ACP + acyl carrier protein + CO2  (cytosol)
   Genes: WCS_RS03130 and WCS_RS03150

30. 14-methyl-3-oxo-hexa-decanoyl-ACPNADP+ oxidoreductase, EC 1.1.1.100
   14-methyl-3-oxo-hexa-decanoyl-ACP + H+ + NADPH <=> 14-methyl-3-hydroxy-hexa-decanoyl-ACP + NADP+  (cytosol)
   Genes: WCS_RS03140 or WCS_RS00105 or WCS_RS09695

31. 14-methyl-3-hydroxy-hexa-decanoyl-ACP hydro-lyase, EC 4.2.1.59
   14-methyl-3-hydroxy-hexa-decanoyl-ACP => 14-methyl-trans-hexa-dec-2-enoyl-ACP + H2O  (cytosol)

32. 14-methyl-trans-hexa-dec-2-enoyl-ACPNAD+ oxidoreductase (A-specific), EC 1.3.1.9
   14-methyl-trans-hexa-dec-2-enoyl-ACP + H+ + NADH => 14-methyl-hexa-decanoyl-ACP + NAD+  (cytosol)
   Genes: WCS_RS01885

33. 11-methyl-dodecanoyl-ACPmalonyl-[acyl-carrier-protein] C-acyltransferase (decarboxylating), EC 2.3.1.41
   11-methyl-dodecanoyl-ACP + H+ + Malonyl-[acyl-carrier protein] => 13-methyl-3-oxo-tetra-decanoyl-ACP + acyl carrier protein + CO2  (cytosol)
   Genes: WCS_RS03150 and WCS_RS03130

34. 13-methyl-3-oxo-tetra-decanoyl-ACPNADP+ oxidoreductase, EC 1.1.1.100
   13-methyl-3-oxo-tetra-decanoyl-ACP + H+ + NADPH <=> 13-methyl-3-hydroxy-tetra-decanoyl-ACP + NADP+  (cytosol)
   Genes: WCS_RS03140 or WCS_RS00105 or WCS_RS09695

35. 13-methyl-3-hydroxy-tetra-decanoyl-ACP hydro-lyase, EC 4.2.1.59
   13-methyl-3-hydroxy-tetra-decanoyl-ACP => 13-methyl-trans-tetra-dec-2-enoyl-ACP + H2O  (cytosol)

36. 13-methyl-trans-tetra-dec-2-enoyl-ACPNAD+ oxidoreductase (A-specific), EC 1.3.1.9
   13-methyl-trans-tetra-dec-2-enoyl-ACP + H+ + NADH => 13-methyl-tetra-decanoyl-ACP + NAD+  (cytosol)
   Genes: WCS_RS01885

37. 13-methyl-tetra-decanoyl-ACPmalonyl-[acyl-carrier-protein] C-acyltransferase (decarboxylating), EC 2.3.1.41
   13-methyl-tetra-decanoyl-ACP + H+ + Malonyl-[acyl-carrier protein] => 15-methyl-3-oxo-hexa-decanoyl-ACP + acyl carrier protein + CO2  (cytosol)
   Genes: WCS_RS03130 and WCS_RS03150

38. 15-methyl-3-oxo-hexa-decanoyl-ACPNADP+ oxidoreductase, EC 1.1.1.100
   15-methyl-3-oxo-hexa-decanoyl-ACP + H+ + NADPH <=> 15-methyl-3-hydroxy-hexa-decanoyl-ACP + NADP+  (cytosol)
   Genes: WCS_RS09695 or WCS_RS03140 or WCS_RS00105

39. 15-methyl-3-hydroxy-hexa-decanoyl-ACP hydro-lyase, EC 4.2.1.59
   15-methyl-3-hydroxy-hexa-decanoyl-ACP => 15-methyl-trans-hexa-dec-2-enoyl-ACP + H2O  (cytosol)

40. 15-methyl-trans-hexa-dec-2-enoyl-ACPNAD+ oxidoreductase (A-specific), EC 1.3.1.9
   15-methyl-trans-hexa-dec-2-enoyl-ACP + H+ + NADH => 15-methyl-hexa-decanoyl-ACP + NAD+  (cytosol)
   Genes: WCS_RS01885

41. 12-methyl-tridecanoyl-ACPmalonyl-[acyl-carrier-protein] C-acyltransferase (decarboxylating), EC 2.3.1.41
   12-methyl-tridecanoyl-ACP + H+ + Malonyl-[acyl-carrier protein] => 14-methyl-3-oxo-pentadecanoyl-ACP + acyl carrier protein + CO2  (cytosol)
   Genes: WCS_RS03150 and WCS_RS03130

42. 14-methyl-3-oxo-pentadecanoyl-ACPNADP+ oxidoreductase, EC 1.1.1.100
   14-methyl-3-oxo-pentadecanoyl-ACP + H+ + NADPH <=> 14-methyl-3-hydroxy-pentadecanoyl-ACP + NADP+  (cytosol)
   Genes: WCS_RS00105 or WCS_RS03140 or WCS_RS09695

43. 2-methylpropionyl-ACPmalonyl-[acyl-carrier-protein] C-acyltransferase (decarboxylating), EC 2.3.1.41
   2-methylpropionyl-ACP,isobutyryl-ACP + H+ + Malonyl-[acyl-carrier protein] => 4-methyl-3-oxo-pentanoyl-ACP + acyl carrier protein + CO2  (cytosol)
   Genes: WCS_RS03150 and WCS_RS03130

44. 4-methyl-3-oxo-pentanoyl-ACPNADP+ oxidoreductase, EC 1.1.1.100
   4-methyl-3-oxo-pentanoyl-ACP + H+ + NADPH <=> 4-methyl-3-hydroxy-pentanoyl-ACP + NADP+  (cytosol)
   Genes: WCS_RS03140 or WCS_RS00105 or WCS_RS09695

45. 3-methylbutanoyl-ACPmalonyl-[acyl-carrier-protein] C-acyltransferase (decarboxylating), EC 2.3.1.41
   3-methylbutanoyl-ACP,isovaleryl-ACP + H+ + Malonyl-[acyl-carrier protein] => 5-methyl-3-oxo-hexanoyl-ACP + acyl carrier protein + CO2  (cytosol)
   Genes: WCS_RS03130 and WCS_RS03150

46. 5-methyl-3-oxo-hexanoyl-ACPNADP+ oxidoreductase, EC 1.1.1.100
   5-methyl-3-oxo-hexanoyl-ACP + H+ + NADPH <=> 5-methyl-3-hydroxy-hexanoyl-ACP + NADP+  (cytosol)
   Genes: WCS_RS00105 or WCS_RS03140 or WCS_RS09695

47. 5-methyl-3-hydroxy-hexanoyl-ACP hydro-lyase, EC 4.2.1.59
   5-methyl-3-hydroxy-hexanoyl-ACP => 5-methyl-trans-hex-2-enoyl-ACP + H2O  (cytosol)

48. 5-methyl-trans-hex-2-enoyl-ACPNAD+ oxidoreductase (A-specific), EC 1.3.1.9
   5-methyl-trans-hex-2-enoyl-ACP + H+ + NADH => 5-methyl-hexanoyl-ACP + NAD+  (cytosol)
   Genes: WCS_RS01885

49. 5-methyl-hexanoyl-ACPmalonyl-[acyl-carrier-protein] C-acyltransferase (decarboxylating), EC 2.3.1.41
   5-methyl-hexanoyl-ACP + H+ + Malonyl-[acyl-carrier protein] => 7-methyl-3-oxo-octanoyl-ACP + acyl carrier protein + CO2  (cytosol)
   Genes: WCS_RS03130 and WCS_RS03150

50. 7-methyl-3-oxo-octanoyl-ACPNADP+ oxidoreductase, EC 1.1.1.100
   7-methyl-3-oxo-octanoyl-ACP + H+ + NADPH <=> 7-methyl-3-hydroxy-octanoyl-ACP + NADP+  (cytosol)
   Genes: WCS_RS03140 or WCS_RS00105 or WCS_RS09695

51. 7-methyl-3-hydroxy-octanoyl-ACP hydro-lyase, EC 4.2.1.59
   7-methyl-3-hydroxy-octanoyl-ACP => 7-methyl-trans-oct-2-enoyl-ACP + H2O  (cytosol)

52. 7-methyl-trans-oct-2-enoyl-ACPNAD+ oxidoreductase (A-specific), EC 1.3.1.9
   7-methyl-trans-oct-2-enoyl-ACP + H+ + NADH => 7-methyl-octanoyl-ACP + NAD+  (cytosol)
   Genes: WCS_RS01885

53. 7-methyl-octanoyl-ACPmalonyl-[acyl-carrier-protein] C-acyltransferase (decarboxylating), EC 2.3.1.41
   7-methyl-octanoyl-ACP + H+ + Malonyl-[acyl-carrier protein] => 9-methyl-3-oxo-decanoyl-ACP + acyl carrier protein + CO2  (cytosol)
   Genes: WCS_RS03150 and WCS_RS03130

54. 9-methyl-3-oxo-decanoyl-ACPNADP+ oxidoreductase, EC 1.1.1.100
   9-methyl-3-oxo-decanoyl-ACP + H+ + NADPH <=> 9-methyl-3-hydroxy-decanoyl-ACP + NADP+  (cytosol)
   Genes: WCS_RS09695 or WCS_RS03140 or WCS_RS00105

55. 9-methyl-3-hydroxy-decanoyl-ACP hydro-lyase, EC 4.2.1.59
   9-methyl-3-hydroxy-decanoyl-ACP => 9-methyl-trans-dec-2-enoyl-ACP + H2O  (cytosol)

56. 9-methyl-trans-dec-2-enoyl-ACPNAD+ oxidoreductase (A-specific), EC 1.3.1.9
   9-methyl-trans-dec-2-enoyl-ACP + H+ + NADH => 9-methyl-decanoyl-ACP + NAD+  (cytosol)
   Genes: WCS_RS01885

57. 9-methyl-decanoyl-ACPmalonyl-[acyl-carrier-protein] C-acyltransferase (decarboxylating), EC 2.3.1.41
   9-methyl-decanoyl-ACP + H+ + Malonyl-[acyl-carrier protein] => 11-methyl-3-oxo-dodecanoyl-ACP + acyl carrier protein + CO2  (cytosol)
   Genes: WCS_RS03150 and WCS_RS03130

58. 11-methyl-3-oxo-dodecanoyl-ACPNADP+ oxidoreductase, EC 1.1.1.100
   11-methyl-3-oxo-dodecanoyl-ACP + H+ + NADPH <=> 11-methyl-3-hydroxy-dodecanoyl-ACP + NADP+  (cytosol)
   Genes: WCS_RS09695 or WCS_RS03140 or WCS_RS00105

59. 11-methyl-3-hydroxy-dodecanoyl-ACP hydro-lyase, EC 4.2.1.59
   11-methyl-3-hydroxy-dodecanoyl-ACP => 11-methyl-trans-dodec-2-enoyl-ACP + H2O  (cytosol)

60. 11-methyl-trans-dodec-2-enoyl-ACPNAD+ oxidoreductase (A-specific), EC 1.3.1.9
   11-methyl-trans-dodec-2-enoyl-ACP + H+ + NADH => 11-methyl-dodecanoyl-ACP + NAD+  (cytosol)
   Genes: WCS_RS01885

61. 4-methyl-3-oxo-hexanoyl-ACPmalonyl-[acyl-carrier-protein] C-acyltransferase (decarboxylating), EC 2.3.1.41
   2-methylbutanoyl-ACP,2-methylbutyryl-ACP + H+ + Malonyl-[acyl-carrier protein] => 4-methyl-3-oxo-hexanoyl-ACP + acyl carrier protein + CO2  (cytosol)
   Genes: WCS_RS03150 and WCS_RS03130

62. 4-methyl-3-oxo-hexanoyl-ACPNADP+ oxidoreductase, EC 1.1.1.100
   4-methyl-3-oxo-hexanoyl-ACP + H+ + NADPH <=> 4-methyl-3-hydroxy-hexanoyl-ACP + NADP+  (cytosol)
   Genes: WCS_RS00105 or WCS_RS03140 or WCS_RS09695

63. 4-methyl-3-hydroxy-hexanoyl-ACP hydro-lyase, EC 4.2.1.59
   4-methyl-3-hydroxy-hexanoyl-ACP => 4-methyl-trans-hex-2-enoyl-ACP + H2O  (cytosol)

64. 4-methyl-trans-hex-2-enoyl-ACPNAD+ oxidoreductase (A-specific), EC 1.3.1.9
   4-methyl-trans-hex-2-enoyl-ACP + H+ + NADH => 4-methyl-hexanoyl-ACP + NAD+  (cytosol)
   Genes: WCS_RS01885

65. 4-methyl-hexanoyl-ACPmalonyl-[acyl-carrier-protein] C-acyltransferase (decarboxylating), EC 2.3.1.41
   4-methyl-hexanoyl-ACP + H+ + Malonyl-[acyl-carrier protein] => 6-methyl-3-oxo-octanoyl-ACP + acyl carrier protein + CO2  (cytosol)
   Genes: WCS_RS03150 and WCS_RS03130

66. 6-methyl-3-oxo-octanoyl-ACPNADP+ oxidoreductase, EC 1.1.1.100
   6-methyl-3-oxo-octanoyl-ACP + H+ + NADPH <=> 6-methyl-3-hydroxy-octanoyl-ACP + NADP+  (cytosol)
   Genes: WCS_RS03140 or WCS_RS00105 or WCS_RS09695

67. 6-methyl-3-hydroxy-octanoyl-ACP hydro-lyase, EC 4.2.1.59
   6-methyl-3-hydroxy-octanoyl-ACP => 6-methyl-trans-oct-2-enoyl-ACP + H2O  (cytosol)

68. 6-methyl-trans-oct-2-enoyl-ACPNAD+ oxidoreductase (A-specific), EC 1.3.1.9
   6-methyl-trans-oct-2-enoyl-ACP + H+ + NADH => 6-methyl-octanoyl-ACP + NAD+  (cytosol)
   Genes: WCS_RS01885

69. 6-methyl-octanoyl-ACPmalonyl-[acyl-carrier-protein] C-acyltransferase (decarboxylating), EC 2.3.1.41
   6-methyl-octanoyl-ACP + H+ + Malonyl-[acyl-carrier protein] => 8-methyl-3-oxo-decanoyl-ACP + acyl carrier protein + CO2  (cytosol)
   Genes: WCS_RS03130 and WCS_RS03150

70. 8-methyl-3-oxo-decanoyl-ACPNADP+ oxidoreductase, EC 1.1.1.100
   8-methyl-3-oxo-decanoyl-ACP + H+ + NADPH <=> 8-methyl-3-hydroxy-decanoyl-ACP + NADP+  (cytosol)
   Genes: WCS_RS09695 or WCS_RS00105 or WCS_RS03140

71. 8-methyl-3-hydroxy-decanoyl-ACP hydro-lyase, EC 4.2.1.59
   8-methyl-3-hydroxy-decanoyl-ACP => 8-methyl-trans-dec-2-enoyl-ACP + H2O  (cytosol)

72. 8-methyl-trans-dec-2-enoyl-ACPNAD+ oxidoreductase (A-specific), EC 1.3.1.9
   8-methyl-trans-dec-2-enoyl-ACP + H+ + NADH => 8-methyl-decanoyl-ACP + NAD+  (cytosol)
   Genes: WCS_RS01885

73. 8-methyl-decanoyl-ACPmalonyl-[acyl-carrier-protein] C-acyltransferase (decarboxylating), EC 2.3.1.41
   8-methyl-decanoyl-ACP + H+ + Malonyl-[acyl-carrier protein] => 10-methyl-3-oxo-dodecanoyl-ACP + acyl carrier protein + CO2  (cytosol)
   Genes: WCS_RS03150 and WCS_RS03130

74. 10-methyl-3-oxo-dodecanoyl-ACPNADP+ oxidoreductase, EC 1.1.1.100
   10-methyl-3-oxo-dodecanoyl-ACP + H+ + NADPH <=> 10-methyl-3-hydroxy-dodecanoyl-ACP + NADP+  (cytosol)
   Genes: WCS_RS09695 or WCS_RS00105 or WCS_RS03140

75. 10-methyl-3-hydroxy-dodecanoyl-ACP hydro-lyase, EC 4.2.1.59
   10-methyl-3-hydroxy-dodecanoyl-ACP => 10-methyl-trans-dodec-2-enoyl-ACP + H2O  (cytosol)

76. 10-methyl-trans-dodec-2-enoyl-ACPNAD+ oxidoreductase (A-specific), EC 1.3.1.9
   10-methyl-trans-dodec-2-enoyl-ACP + H+ + NADH => 10-methyl-dodecanoyl-ACP + NAD+  (cytosol)
   Genes: WCS_RS01885

77. 4-methyl-pentanoyl-ACPmalonyl-[acyl-carrier-protein] C-acyltransferase (decarboxylating), EC 2.3.1.41
   4-methyl-pentanoyl-ACP + H+ + Malonyl-[acyl-carrier protein] => 6-methyl-3-oxo-heptanoyl-ACP + acyl carrier protein + CO2  (cytosol)
   Genes: WCS_RS03130 and WCS_RS03150

78. 6-methyl-3-oxo-heptanoyl-ACPNADP+ oxidoreductase, EC 1.1.1.100
   6-methyl-3-oxo-heptanoyl-ACP + H+ + NADPH <=> 6-methyl-3-hydroxy-heptanoyl-ACP + NADP+  (cytosol)
   Genes: WCS_RS09695 or WCS_RS00105 or WCS_RS03140

79. 3-oxoacyl-[acyl-carrier-protein] synthase (n-C6:0), EC 2.3.1.41
   Butyryl-ACP (n-C4:0ACP) + H+ + Malonyl-[acyl-carrier protein] => 3-Oxohexanoyl-[acyl-carrier protein] + acyl carrier protein + CO2  (cytosol)
   Genes: (WCS_RS03150 and WCS_RS03130) or WCS_RS19250

80. 3-oxoacyl-[acyl-carrier-protein] reductase (n-C6:0), EC 1.1.1.100
   3-Oxohexanoyl-[acyl-carrier protein] + H+ + NADPH <=> (R)-3-Hydroxyhexanoyl-[acyl-carrier protein] + NADP+  (cytosol)
   Genes: WCS_RS00105 or WCS_RS03140 or WCS_RS09695

81. 3-hydroxyacyl-[acyl-carrier-protein] dehydratase (n-C6:0), EC 4.2.1.59
   (R)-3-Hydroxyhexanoyl-[acyl-carrier protein] => H2O + trans-Hex-2-enoyl-[acyl-carrier protein]  (cytosol)

82. enoyl-[acyl-carrier-protein] reductase (NADH) (n-C6:0), EC 1.3.1.9
   H+ + NADH + trans-Hex-2-enoyl-[acyl-carrier protein] => Hexanoyl-ACP (n-C6:0ACP) + NAD+  (cytosol)
   Genes: WCS_RS01885

83. 3-oxoacyl-[acyl-carrier-protein] synthase (n-C8:0), EC 2.3.1.41
   H+ + Hexanoyl-ACP (n-C6:0ACP) + Malonyl-[acyl-carrier protein] => 3-Oxooctanoyl-[acyl-carrier protein] + acyl carrier protein + CO2  (cytosol)
   Genes: (WCS_RS03150 and WCS_RS03130) or WCS_RS19250

84. 3-oxoacyl-[acyl-carrier-protein] reductase (n-C8:0), EC 1.1.1.100
   3-Oxooctanoyl-[acyl-carrier protein] + H+ + NADPH <=> (R)-3-Hydroxyoctanoyl-[acyl-carrier protein] + NADP+  (cytosol)
   Genes: WCS_RS09695 or WCS_RS00105 or WCS_RS03140

85. 3-hydroxyacyl-[acyl-carrier-protein] dehydratase (n-C8:0), EC 4.2.1.59
   (R)-3-Hydroxyoctanoyl-[acyl-carrier protein] => H2O + trans-Oct-2-enoyl-[acyl-carrier protein]  (cytosol)

86. enoyl-[acyl-carrier-protein] reductase (NADH) (n-C8:0), EC 1.3.1.9
   H+ + NADH + trans-Oct-2-enoyl-[acyl-carrier protein] => NAD+ + Octanoyl-ACP (n-C8:0ACP)  (cytosol)
   Genes: WCS_RS01885

87. 6-methyl-heptanoyl-ACPmalonyl-[acyl-carrier-protein] C-acyltransferase (decarboxylating), EC 2.3.1.41
   6-methyl-heptanoyl-ACP + H+ + Malonyl-[acyl-carrier protein] => 8-methyl-3-oxo-nonanoyl-ACP + acyl carrier protein + CO2  (cytosol)
   Genes: WCS_RS03150 and WCS_RS03130

88. 8-methyl-3-oxo-nonanoyl-ACPNADP+ oxidoreductase, EC 1.1.1.100
   8-methyl-3-oxo-nonanoyl-ACP + H+ + NADPH <=> 8-methyl-3-hydroxy-nonanoyl-ACP + NADP+  (cytosol)
   Genes: WCS_RS03140 or WCS_RS00105 or WCS_RS09695

89. 8-methyl-nonanoyl-ACPmalonyl-[acyl-carrier-protein] C-acyltransferase (decarboxylating), EC 2.3.1.41
   8-methyl-nonanoyl-ACP + H+ + Malonyl-[acyl-carrier protein] => 10-methyl-3-oxo-undecanoyl-ACP + acyl carrier protein + CO2  (cytosol)
   Genes: WCS_RS03150 and WCS_RS03130

90. 10-methyl-3-oxo-undecanoyl-ACPNADP+ oxidoreductase, EC 1.1.1.100
   10-methyl-3-oxo-undecanoyl-ACP + H+ + NADPH <=> 10-methyl-3-hydroxy-undecanoyl-ACP + NADP+  (cytosol)
   Genes: WCS_RS09695 or WCS_RS03140 or WCS_RS00105

91. beta-ketoacyl-ACP synthase, EC 2.3.1.41
   Acetyl-ACP + H+ + Malonyl-[acyl-carrier protein] => acyl carrier protein + Acetoacetyl-ACP + CO2  (cytosol)
   Genes: (WCS_RS03130 and WCS_RS03150) or WCS_RS19250

92. 3-oxoacyl-[acyl-carrier-protein] reductase (n-C4:0), EC 1.1.1.100
   Acetoacetyl-ACP + H+ + NADPH <=> (3R)-3-Hydroxyacyl-[acyl-carrier protein] + NADP+  (cytosol)
   Genes: WCS_RS09695 or WCS_RS00105 or WCS_RS03140

93. 3-hydroxyacyl-[acyl-carrier-protein] dehydratase (n-C4:0), EC 4.2.1.59
   (3R)-3-Hydroxyacyl-[acyl-carrier protein] => But-2-enoyl-[acyl-carrier protein] + H2O  (cytosol)

94. enoyl-[acyl-carrier-protein] reductase (NADH) (n-C4:0), EC 1.3.1.9
   But-2-enoyl-[acyl-carrier protein] + H+ + NADH => Butyryl-ACP (n-C4:0ACP) + NAD+  (cytosol)
   Genes: WCS_RS01885

95. 12-methyl-trans-tridec-2-enoyl-ACPNAD+ oxidoreductase (A-specific), EC 1.3.1.9
   12-methyl-trans-tridec-2-enoyl-ACP + H+ + NADH => 12-methyl-tridecanoyl-ACP + NAD+  (cytosol)
   Genes: WCS_RS01885

96. 14-methyl-trans-pentadec-2-enoyl-ACPNAD+ oxidoreductase (A-specific), EC 1.3.1.9
   14-methyl-trans-pentadec-2-enoyl-ACP + H+ + NADH => 14-methyl-pentadecanoyl-ACP + NAD+  (cytosol)
   Genes: WCS_RS01885

97. 4-methyl-trans-pent-2-enoyl-ACPNAD+ oxidoreductase (A-specific), EC 1.3.1.9
   4-methyl-trans-pent-2-enoyl-ACP + H+ + NADH => 4-methyl-pentanoyl-ACP + NAD+  (cytosol)
   Genes: WCS_RS01885

98. 6-methyl-trans-hept-2-enoyl-ACPNAD+ oxidoreductase (A-specific), EC 1.3.1.9
   6-methyl-trans-hept-2-enoyl-ACP + H+ + NADH => 6-methyl-heptanoyl-ACP + NAD+  (cytosol)
   Genes: WCS_RS01885

99. 8-methyl-trans-non-2-enoyl-ACPNAD+ oxidoreductase (A-specific), EC 1.3.1.9
   8-methyl-trans-non-2-enoyl-ACP + H+ + NADH => 8-methyl-nonanoyl-ACP + NAD+  (cytosol)
   Genes: WCS_RS01885

100. 3-hydroxyacyl-CoA dehydratase (3-hydroxyisobutyryl-CoA), EC 4.2.1.17
   2-Methylprop-2-enoyl-CoA + H2O => (S)-3-Hydroxyisobutyryl-CoA  (cytosol)
   Genes: WCS_RS19165 or WCS_RS27105 or WCS_RS11490

101. 3-hydroxyacyl-CoA ((R)-3-hydroxybutanoyl-CoA), EC 4.2.1.55
   (R)-3-hydroxybutanoyl-CoA(4-) <=> crotonoyl-CoA(4-) + H2O  (cytosol)
   Genes: WCS_RS09705

102. 3-hydroxyacyl-CoA dehydratase (3-hydroxybutanoyl-CoA), EC 4.2.1.17
   (S)-3-hydroxybutanoyl-CoA(4-) <=> crotonoyl-CoA(4-) + H2O  (cytosol)
   Genes: WCS_RS19165 or WCS_RS11490 or WCS_RS27105

103. 2-Methylprop-2-enoyl-CoA (2-Methylbut-2-enoyl-CoA), EC 4.2.1.17
   2-methylcrotonoyl-CoA(4-) + H2O <=> (2S,3S)-3-hydroxy-2-methylbutanoyl-CoA(4-)  (cytosol)
   Genes: WCS_RS11490 or WCS_RS27105 or WCS_RS19165

104. 3-hydroxyacyl-CoA dehydrogenase (2-Methylacetoacetyl-CoA), EC 1.1.1.35
   (2S,3S)-3-hydroxy-2-methylbutanoyl-CoA(4-) + NAD+ <=> 2-methylacetoacetyl-CoA(4-) + H+ + NADH  (cytosol)
   Genes: ((WCS_RS11490 or WCS_RS19165) and unknown gene) or (WCS_RS19165 or WCS_RS11490)

105. Fatty-Acid- Coenzyme A Ligase (Tetradecanoate), EC 6.2.1.3
   ATP + CoA + tetradecanoate (n-C14:0) => AMP + Diphosphate + Tetradecanoyl-CoA (n-C14:0CoA)  (cytosol)
   Genes: WCS_RS22395 or WP_001295492.1

106. C160 Fatty Acid Activation, EC 6.2.1.3
   ATP + CoA + Hexadecanoate (n-C16:0) => AMP + Palmitoyl-CoA (n-C16:0CoA) + Diphosphate  (cytosol)
   Genes: WP_001295492.1 or WCS_RS22395

107. Fatty-Acid- Coenzyme A Ligase (Hexadecenoate)
   ATP + CoA + Hexadecenoate (n-C16:1) <=> AMP + Hexadecenoyl-CoA (n-C16:1CoA) + Diphosphate  (cytosol)
   Genes: WP_001295492.1 or WCS_RS22395

108. C180 Fatty Acid Activation, EC 6.2.1.3
   ATP + CoA + octadecanoate (n-C18:0) => AMP + Diphosphate + Stearoyl-CoA (n-C18:0CoA)  (cytosol)
   Genes: WP_001295492.1 or WCS_RS22395

109. C181 Fatty Acid Activation, EC 6.2.1.3
   ATP + CoA + octadecenoate (n-C18:1) => AMP + Octadecenoyl-CoA (n-C18:1CoA) + Diphosphate  (cytosol)
   Genes: WP_001295492.1 or WCS_RS22395

110. fatty-acid--CoA ligase (ANTEISO15), EC 6.2.1.3
   ATP + CoA + Fatty acid (Anteiso-C15:0) <=> fa4coa,Anteiso-C15:0 CoA Anteisopentadecanoyl-CoA + AMP + Diphosphate  (cytosol)
   Genes: WP_001295492.1 or WCS_RS22395

111. fatty-acid--CoA ligase (ANTEISO17), EC 6.2.1.3
   ATP + CoA + Fatty acid (Anteiso-C17:0) <=> fa12coa,Anteiso-C17:0 CoA Anteisoheptadecanoyl-CoA + AMP + Diphosphate  (cytosol)
   Genes: WP_001295492.1 or WCS_RS22395

112. fatty-acid--CoA ligase (ISO14), EC 6.2.1.3
   ATP + CoA + Fatty acid (Iso-C14:0) <=> AMP + fa1coa,Iso-C14:0 CoA Isotetradecanoyl-CoA + Diphosphate  (cytosol)
   Genes: WP_001295492.1 or WCS_RS22395

113. fatty-acid--CoA ligase (ISO15), EC 6.2.1.3
   ATP + CoA + Fatty acid (Iso-C15:0) <=> AMP + fa3coa,Iso-C15:0 CoA Isopentadecanoyl-CoA + Diphosphate  (cytosol)
   Genes: WCS_RS22395 or WP_001295492.1

114. fatty-acid--CoA ligase (ISO16), EC 6.2.1.3
   ATP + CoA + Fatty acid (iso-C16:0) <=> AMP + fa6coa,Iso-C16:0 CoA Isohexadecanoyl-CoA + Diphosphate  (cytosol)
   Genes: WP_001295492.1 or WCS_RS22395

115. fatty-acid--CoA ligase (ISO17), EC 6.2.1.3
   ATP + CoA + Fatty acid (Iso-C17:0) <=> AMP + fa11coa, Iso-C17:0 CoA Isoheptadecanoyl-CoA + Diphosphate  (cytosol)
   Genes: WCS_RS22395 or WP_001295492.1

116. 3-hydroxyacyl-CoA dehydrogenase (acetoacetyl-CoA), EC 1.1.1.35
   Acetoacetyl-CoA + H+ + NADH <=> (S)-3-hydroxybutanoyl-CoA(4-) + NAD+  (cytosol)
   Genes: (unknown gene and (WCS_RS11490 or WCS_RS19165)) or (WCS_RS11490 or WCS_RS19165)

117. 3-hydroxyacyl-CoA dehydrogenase (3-oxohexanoyl-CoA), EC 1.1.1.35
   3-Oxohexanoyl-CoA + H+ + NADH <=> (S)-3-Hydroxyhexanoyl-CoA + NAD+  (cytosol)
   Genes: (unknown gene and (WCS_RS11490 or WCS_RS19165)) or (WCS_RS19165 or WCS_RS11490)

118. 3-hydroxyacyl-CoA dehydrogenase (3-oxooctanoyl-CoA), EC 1.1.1.35
   3-Oxooctanoyl-CoA + H+ + NADH <=> (S)-3-Hydroxyoctanoyl-CoA + NAD+  (cytosol)
   Genes: (unknown gene and (WCS_RS11490 or WCS_RS19165)) or (WCS_RS19165 or WCS_RS11490)

119. 3-hydroxyacyl-CoA dehydratase (3-hydroxyoctanoyl-CoA), EC 4.2.1.17
   (S)-3-Hydroxyoctanoyl-CoA <=> H2O + trans-Oct-2-enoyl-CoA  (cytosol)
   Genes: WCS_RS11490 or WCS_RS27105 or WCS_RS19165

120. 3-hydroxyacyl-CoA dehydrogenase (3-oxodecanoyl-CoA), EC 1.1.1.35
   3-Oxodecanoyl-CoA + H+ + NADH <=> (S)-3-Hydroxydecanoyl-CoA + NAD+  (cytosol)
   Genes: ((WCS_RS19165 or WCS_RS11490) and unknown gene) or (WCS_RS11490 or WCS_RS19165)

121. 3-hydroxyacyl-CoA dehydratase (3-hydroxydecanoyl-CoA), EC 4.2.1.17
   (S)-3-Hydroxydecanoyl-CoA <=> trans-Dec-2-enoyl-CoA + H2O  (cytosol)
   Genes: WCS_RS27105 or WCS_RS11490 or WCS_RS19165

122. 3-hydroxyacyl-CoA dehydrogenase (3-oxododecanoyl-CoA), EC 1.1.1.35
   3-Oxododecanoyl-CoA + H+ + NADH <=> (S)-3-Hydroxydodecanoyl-CoA + NAD+  (cytosol)
   Genes: ((WCS_RS19165 or WCS_RS11490) and unknown gene) or (WCS_RS19165 or WCS_RS11490)

123. 3-hydroxyacyl-CoA dehydratase (3-hydroxydodecanoyl-CoA), EC 4.2.1.17
   (S)-3-Hydroxydodecanoyl-CoA <=> trans-Dodec-2-enoyl-CoA + H2O  (cytosol)
   Genes: WCS_RS27105 or WCS_RS11490 or WCS_RS19165

124. 3-hydroxyacyl-CoA dehydrogenase (3-oxotetradecanoyl-CoA), EC 1.1.1.35
   3-Oxotetradecanoyl-CoA + H+ + NADH <=> (S)-3-Hydroxytetradecanoyl-CoA + NAD+  (cytosol)
   Genes: ((WCS_RS19165 or WCS_RS11490) and unknown gene) or (WCS_RS19165 or WCS_RS11490)

125. 3-hydroxyacyl-CoA dehydratase (3-hydroxytetradecanoyl-CoA), EC 4.2.1.17
   (S)-3-Hydroxytetradecanoyl-CoA <=> H2O + trans-Tetradec-2-enoyl-CoA  (cytosol)
   Genes: WCS_RS19165 or WCS_RS11490 or WCS_RS27105

126. 3-hydroxyacyl-CoA dehydrogenase (3-oxohexadecanoyl-CoA), EC 1.1.1.35
   3-oxopalmitoyl-CoA(4-) + H+ + NADH <=> (S)-3-Hydroxyhexadecanoyl-CoA + NAD+  (cytosol)
   Genes: (unknown gene and (WCS_RS11490 or WCS_RS19165)) or (WCS_RS19165 or WCS_RS11490)

127. 3-hydroxyacyl-CoA dehydratase (3-hydroxyhexadecanoyl-CoA), EC 4.2.1.17
   (S)-3-Hydroxyhexadecanoyl-CoA <=> H2O + trans-Hexadec-2-enoyl-CoA  (cytosol)
   Genes: WCS_RS19165 or WCS_RS11490 or WCS_RS27105

128. 3-hydroxyadipyl-CoA dehydrogenase (NADH), EC 1.1.1.35
   (3S)-3-Hydroxyadipyl-CoA + NAD+ => H+ + NADH + 3-Oxoadipyl-CoA  (cytosol)
   Genes: (unknown gene and (WCS_RS19165 or WCS_RS11490)) or (WCS_RS11490 or WCS_RS19165)

129. Palmitoyl Coenzyme A Hydrolase
   docosanoylcoa + H2O <=> CoA + Behenic acid + H+  (cytosol)
   Genes: WCS_RS20085 or WCS_RS07585

130. Palmitoyl Coenzyme A Hydrolase, EC 3.1.2.2
   H2O + tetracosanoyl-CoA (n-C24:0CoA) <=> CoA + H+ + lignocerate  (cytosol)
   Genes: WCS_RS20085 or WCS_RS07585

131. RE3237
   H2O + nervonyl coenzyme A <=> CoA + H+ + nervonate  (cytosol)
   Genes: WCS_RS07585 or WCS_RS20085

132. RE3238
   11-cis-eicosenoyl-CoA + H2O <=> Eicosenoic acid + CoA + H+  (cytosol)
   Genes: WCS_RS07585 or WCS_RS20085

133. RE3239
   cis-13-docosenoyl-CoA + H2O <=> CoA + docosenoic acid (C22:1) + H+  (cytosol)
   Genes: WCS_RS07585 or WCS_RS20085

Genes: WCS_RS09695, WCS_RS00105, WCS_RS03140, WCS_RS03130, WCS_RS03150, WCS_RS19250, WCS_RS01885, WCS_RS19165, WCS_RS11490, WCS_RS27105, WCS_RS09705, WCS_RS22395, WP_001295492.1, WCS_RS20085, WCS_RS07585

Subsystem: Fatty acid synthesis